One subsystem of P3_G8 (Mvgnu/glyclact), a genome-scale metabolic model of an organism or community that the file does not name: 6 reactions and 3 genes.
The model file names no subsystems; reactions are grouped by the subsystem or pathway that their identifiers have in BiGG, VMH, KEGG or MetaCyc, so a group may be only a fragment of its pathway.

reaction | equation | compartment | EC | gene rule | PMID
AP3S | ADP + ATP + 4 H+ → P1,P3-Bis(5-adenosyl) triphosphate + Diphosphate | cytosol | - | MAJGOJGM_05786 | -
TPHAP | H2O + P1,P3-Bis(5-adenosyl) triphosphate → ADP + AMP + 5 H+ | cytosol | - | - | -
ATAH_1 | Allantoate + H2O ⇌ (-)-Ureidoglycolate + Urea | cytosol | - | MAJGOJGM_01627 | -
GDPDPKE | ATP + GTP + 6 H+ → AMP + PppGpp | cytosol | - | - | -
GDTPR | H2O + PppGpp → 8 H+ + Phosphate + Guanosine 3',5'-bis(diphosphate) | cytosol | - | MAJGOJGM_02488 | -
DATP:pyruvate O2-phosphotransferase Purine metabolism EC:2.7.1.40 | DADP + H+ + Phosphoenolpyruvate → DATP + Pyruvate | cytosol | 2.7.1.40 | - | -

Subsystem: Purine metabolism